One subsystem of Lactobacillus agilis strain Marseille (Tjmoutinho/Lactobacillus), a genome-scale metabolic model of Ligilactobacillus agilis: 9 reactions and 10 genes.
The model file names no subsystems; reactions are grouped by the subsystem or pathway that their identifiers have in BiGG, VMH, KEGG or MetaCyc, so a group may be only a fragment of its pathway.

- ATP + L-Rhamnulose <-> ADP + H+ + L-Rhamnulose 1-phosphate in the cytosol. ATP:L-rhamnulose 1-phosphotransferase (EC 2.7.1.5), encoded by 1601_._5_._peg_._1664.
- L-Rhamnulose 1-phosphate <-> Glycerone-phosphate + L-Lactaldehyde in the cytosol. L-Rhamnulose-1-phosphate lactaldehyde-lyase (EC 4.1.2.19), encoded by 1601_._5_._peg_._1665 or 1601_._5_._peg_._87.
- D-fructose-1-phosphate <-> Glycerone-phosphate + D-Glyceraldehyde in the cytosol. D-Fructose 1-phosphate D-glyceraldehyde-3-phosphate-lyase (EC 4.1.2.13), encoded by 1601_._5_._peg_._180.
- ATP + D-Glyceraldehyde <-> ADP + H+ + Glyceraldehyde3-phosphate in the cytosol. ATP:D-glyceraldehyde 3-phosphotransferase (EC 2.7.1.28), encoded by 1601_._5_._peg_._921.
- NAD + Sorbitol 6-phosphate <-> NADH + H+ + D-fructose-6-phosphate in the cytosol. D-sorbitol-6-phosphate:NAD 2-oxidoreductase (EC 1.1.1.140), encoded by 1601_._5_._peg_._99 or 1601_._5_._peg_._99.
- ATP + L-Fucose <-> ADP + H+ + L-Fucose 1-phosphate in the cytosol. ATP:6-deoxy-L-galactose 1-phosphotransferase (EC 2.7.1.52), encoded by 1601_._5_._peg_._759.
- ATP + D-Fructose <-> ADP + H+ + D-fructose-1-phosphate in the cytosol. ATP:D-fructose 1-phosphotransferase (EC 2.7.1.3), encoded by 1601_._5_._peg_._32.
- ATP + D-fructose-1-phosphate <-> ADP + H+ + D-fructose-1,6-bisphosphate in the cytosol. ATP:D-fructose-1-phosphate 6-phosphotransferase (EC 2.7.1.56), encoded by 1601_._5_._peg_._759 or 1601_._5_._peg_._862.
- D-mannose-6-phosphate <-> D-Mannose1-phosphate in the cytosol. D-Mannose 6-phosphate 1,6-phosphomutase (EC 5.4.2.8), encoded by 1601_._5_._peg_._1140.

Subsystem: Fructose and mannose metabolism